Pentose phosphate pathway in an organism or community that the file does not name
Subsystem of B_uniformis_HM_715 (behzadk/ParaGEM), a genome-scale metabolic model of an organism or community that the file does not name. It holds 14 reactions and 19 genes.
The model file names no subsystems; reactions are grouped by the subsystem or pathway that their identifiers have in BiGG, VMH, KEGG or MetaCyc, so a group may be only a fragment of its pathway.

- D-Glucose 6-phosphate + NADP+ ⇌ 6-phospho-D-glucono-1,5-lactone + H+ + NADPH in the cytosol. Glucose 6-phosphate dehydrogenase (EC 1.1.1.49), encoded by EIY72349_1.
- 6-phospho-D-glucono-1,5-lactone + H2O → 6-Phospho-D-gluconate + H+ in the cytosol. 6-phosphogluconolactonase (EC 3.1.1.31), encoded by EIY72350_1 or EIY73707_1 or EIY81233_1.
- 6-Phospho-D-gluconate → 2-Dehydro-3-deoxy-D-gluconate 6-phosphate + H2O in the cytosol. 6-phosphogluconate dehydratase (EC 4.2.1.12), encoded by EIY80387_1.
- 2-Dehydro-3-deoxy-D-gluconate 6-phosphate → Glyceraldehyde 3-phosphate + Pyruvate in the cytosol. 2-dehydro-3-deoxy-phosphogluconate aldolase (EC 4.1.2.55), encoded by EIY70417_1.
- Glyceraldehyde 3-phosphate + Sedoheptulose 7-phosphate ⇌ D-Erythrose 4-phosphate + D-Fructose 6-phosphate in the cytosol. Transaldolase (EC 2.2.1.2), encoded by EIY73773_1.
- Sedoheptulose 1,7-bisphosphate ⇌ Dihydroxyacetone phosphate + D-Erythrose 4-phosphate in the cytosol. Sedoheptulose 1,7-bisphosphate D-glyceraldehyde-3-phosphate-lyase (EC 4.1.2.13), no gene assigned.
- D-Erythrose 4-phosphate + D-Xylulose 5-phosphate ⇌ D-Fructose 6-phosphate + Glyceraldehyde 3-phosphate in the cytosol. Transketolase (EC 2.2.1.1), encoded by EIY73225_1 or (EIY76160_1 and EIY76161_1) or (EIY81726_1 and EIY81727_1).
- Alpha-D-Ribose 5-phosphate + D-Xylulose 5-phosphate ⇌ Glyceraldehyde 3-phosphate + Sedoheptulose 7-phosphate in the cytosol. Transketolase (EC 2.2.1.1), encoded by EIY73225_1 or (EIY76160_1 and EIY76161_1) or (EIY81726_1 and EIY81727_1).
- ATP + Sedoheptulose 7-phosphate → ADP + H+ + Sedoheptulose 1,7-bisphosphate in the cytosol. Phosphofructokinase (s7p) (EC 2.7.1.11), encoded by EIY78161_1 or EIY80385_1.
- 6-Phospho-D-gluconate + NADP+ → CO2 + NADPH + D-Ribulose 5-phosphate in the cytosol. Phosphogluconate dehydrogenase (EC 1.1.1.44), encoded by EIY72348_1.
- D-Ribulose 5-phosphate ⇌ D-Xylulose 5-phosphate in the cytosol. Ribulose 5-phosphate 3-epimerase (EC 5.1.3.1), encoded by EIY79880_1.
- Alpha-D-Ribose 5-phosphate ⇌ D-Ribulose 5-phosphate in the cytosol. Ribose-5-phosphate isomerase (EC 5.3.1.6), encoded by EIY71555_1 or EIY73224_1.
- D-Glucose 6-phosphate ⇌ Beta D glucose 6 phosphate in the cytosol. Glucose 6 phosphate isomerase (EC 5.3.1.9), encoded by EIY80414_1.
- NADP+ + Beta D glucose 6 phosphate → 6-phospho-D-glucono-1,5-lactone + H+ + NADPH in the cytosol. Beta-D-Glucose-6-phosphate NADP+ 1-oxoreductase (EC 1.1.1.49), encoded by EIY72349_1.